Purine metabolism in an organism or community that the file does not name
Subsystem of Anoxybacillus_SEED_model (itsamit/GCM), a genome-scale metabolic model of an organism or community that the file does not name. It holds 66 reactions and 57 genes.
The model file names no subsystems; reactions are grouped by the subsystem or pathway that their identifiers have in BiGG, VMH, KEGG or MetaCyc, so a group may be only a fragment of its pathway.

reaction | equation | compartment | EC | gene rule | PMID
guanosine 3 5 bisdiphosphate 3 diphosphohydrolase | H2O + Guanosine => PPi + GDP | cytosol_0 | 3.1.7.2 | fig|6666666.1000596.peg.2305 or fig|6666666.1000596.peg.1751 | -
ATP:AMP phosphotransferase | ATP + AMP + H+ <=> 2 ADP | cytosol_0 | 2.7.4.3 | fig|6666666.1000596.peg.4178 | -
2 Deoxyguanosine 5 triphosphate oxydized thioredoxin 2 oxidoreductase | GTP + trdrd => H2O + dGTP + trdox | cytosol_0 | 1.17.4.2 | fig|6666666.1000596.peg.4286 | -
ATP dGDP phosphotransferase | ATP + dGDP <=> ADP + dGTP | cytosol_0 | 2.7.4.6 | fig|6666666.1000596.peg.1673 | -
5 phosphoribosylamine diphosphate phospho alpha D ribosyltransferase glutamate amidating | H2O + L-Glutamine + PRPP => PPi + L-Glutamate + H+ + 5-Phosphoribosylamine | cytosol_0 | 2.4.2.14 | fig|6666666.1000596.peg.4452 or fig|6666666.1000596.peg.1666 | -
5-Phospho-D-ribosylamine:glycine ligase (ADP-forming) | ATP + Glycine + 5-Phosphoribosylamine => ADP + Phosphate + H+ + GAR | cytosol_0 | 6.3.4.13 | fig|6666666.1000596.peg.4461 | -
10 Formyltetrahydrofolate 5 phosphoribosylglycinamide formyltransferase | 10-Formyltetrahydrofolate + GAR <=> H+ + Tetrahydrofolate + N-Formyl-GAR | cytosol_0 | 2.1.2.2 | fig|6666666.1000596.peg.4454 or fig|6666666.1000596.peg.2804 or fig|6666666.1000596.peg.2804 or fig|6666666.1000596.peg.4454 | -
10 Formyltetrahydrofolate 5 phosphoribosyl 5 amino 4 imidazolecarboxamide formyltransferase | 10-Formyltetrahydrofolate + AICAR <=> Tetrahydrofolate + FAICAR | cytosol_0 | 2.1.2.3 | fig|6666666.1000596.peg.4460 and fig|6666666.1000596.peg.4460 | -
IMP 1,2-hydrolase (decyclizing) | H2O + IMP <=> FAICAR | cytosol_0 | 2.1.2.3, 3.5.4.10 | fig|6666666.1000596.peg.4460 and fig|6666666.1000596.peg.4460 | -
5 Phosphoribosylformylglycinamide L glutamine amido ligase ADP forming | H2O + ATP + L-Glutamine + N-Formyl-GAR => ADP + Phosphate + L-Glutamate + H+ + 5'-Phosphoribosylformylglycinamidine | cytosol_0 | 6.3.5.3 | fig|6666666.1000596.peg.4449 and fig|6666666.1000596.peg.4450 and fig|6666666.1000596.peg.4451 | -
2 Formamido N1 5 phosphoribosylacetamidine cyclo ligase ADP forming | ATP + 5'-Phosphoribosylformylglycinamidine <=> ADP + Phosphate + H+ + AIR | cytosol_0 | 6.3.3.1 | fig|6666666.1000596.peg.4453 or fig|6666666.1000596.peg.4453 | -
ATP GDP phosphotransferase | ATP + GDP <=> ADP + GTP | cytosol_0 | 2.7.4.6 | fig|6666666.1000596.peg.1673 | -
Adenosine 5'-monophosphate phosphohydrolase | H2O + AMP => Phosphate + Adenosine | cytosol_0 | 3.1.3.5 | fig|6666666.1000596.peg.2813 or fig|6666666.1000596.peg.263 | -
Adenosine ribohydrolase | H2O + Adenosine <=> D-Ribose + Adenine | cytosol_0 | 3.2.2.1, 3.2.2.7, 3.2.2.8 | fig|6666666.1000596.peg.2616 or fig|6666666.1000596.peg.2615 or fig|6666666.1000596.peg.367 | -
Xanthosine ribohydrolase | H2O + Xanthosine <=> D-Ribose + XAN | cytosol_0 | 3.2.2.1, 3.2.2.8 | fig|6666666.1000596.peg.2616 or fig|6666666.1000596.peg.2615 | -
Inosine ribohydrolase | H2O + Inosine <=> D-Ribose + HYXN | cytosol_0 | 3.2.2.1, 3.2.2.2, 3.2.2.8 | fig|6666666.1000596.peg.2615 or fig|6666666.1000596.peg.2616 | -
Guanosine ribohydrolase | H2O + Guanosine <=> D-Ribose + Guanine | cytosol_0 | 3.2.2.1, 3.2.2.8 | fig|6666666.1000596.peg.2615 or fig|6666666.1000596.peg.2616 | -
guanosine phosphate alpha D ribosyltransferase | Phosphate + Guanosine <=> Guanine + Ribose | cytosol_0 | 2.4.2.1, 2.4.2.15 | fig|6666666.1000596.peg.1788 or fig|6666666.1000596.peg.1107 or fig|6666666.1000596.peg.1221 | -
GMP diphosphate 5 phospho alpha D ribosyltransferase | PRPP + Guanine => PPi + H+ + GMP | cytosol_0 | 2.4.2.22, 2.4.2.7, 2.4.2.8 | fig|6666666.1000596.peg.4048 | -
Guanosine 5'-monophosphate phosphohydrolase | H2O + GMP => Phosphate + Guanosine | cytosol_0 | 3.1.3.5 | fig|6666666.1000596.peg.2813 or fig|6666666.1000596.peg.263 | -
ATP GMP phosphotransferase | ATP + H+ + GMP <=> ADP + GDP | cytosol_0 | 2.7.4.8 | fig|6666666.1000596.peg.441 or fig|6666666.1000596.peg.441 | -
Deoxyguanosine:orthophosphate ribosyltransferase | Phosphate + Deoxyguanosine <=> Guanine + deoxyribose-1-phosphate | cytosol_0 | 2.4.2.1, 2.4.2.4 | fig|6666666.1000596.peg.1221 or fig|6666666.1000596.peg.1788 or fig|6666666.1000596.peg.1107 | -
Deoxyadenosine:orthophosphate ribosyltransferase | Phosphate + Deoxyadenosine <=> Adenine + deoxyribose-1-phosphate | cytosol_0 | 2.4.2.1 | fig|6666666.1000596.peg.1788 or fig|6666666.1000596.peg.1107 or fig|6666666.1000596.peg.1221 | -
Adenine aminohydrolase | H2O + H+ + Adenine => NH3 + HYXN | cytosol_0 | 3.5.4.2 | fig|6666666.1000596.peg.4687 or fig|6666666.1000596.peg.4463 | -
IMP diphosphate phospho D ribosyltransferase | PRPP + HYXN => PPi + H+ + IMP | cytosol_0 | 2.4.2.8 | fig|6666666.1000596.peg.4048 | -
IMP:L-aspartate ligase (GDP-forming) | GTP + L-Aspartate + IMP => Phosphate + GDP + 2 H+ + Adenylosuccinate | cytosol_0 | 6.3.4.4 | fig|6666666.1000596.peg.3905 | -
N6 1 2 dicarboxyethylAMP AMP lyase fumarate forming | Adenylosuccinate <=> AMP + Fumarate | cytosol_0 | 4.3.2.2 | fig|6666666.1000596.peg.4445 or fig|6666666.1000596.peg.4445 | -
1 5 Phosphoribosyl 5 amino 4 N succinocarboxamide imidazole AMP lyase | SAICAR <=> H+ + Fumarate + AICAR | cytosol_0 | 4.3.2.2 | fig|6666666.1000596.peg.4445 or fig|6666666.1000596.peg.4445 | -
Inosine 5'-monophosphate phosphohydrolase | H2O + IMP => Phosphate + Inosine | cytosol_0 | 3.1.3.5, 3.1.3.99 | fig|6666666.1000596.peg.2813 or fig|6666666.1000596.peg.263 | -
inosine phosphate alpha D ribosyltransferase | Phosphate + Inosine <=> HYXN + Ribose | cytosol_0 | 2.4.2.1, 2.4.2.15 | fig|6666666.1000596.peg.1221 or fig|6666666.1000596.peg.1107 or fig|6666666.1000596.peg.1788 | -
hypoxanthine NAD plus oxidoreductase | H2O + NAD + HYXN <=> NADH + H+ + XAN | cytosol_0 | 1.17.1.4 | fig|6666666.1000596.peg.4228 or fig|6666666.1000596.peg.4229 or fig|6666666.1000596.peg.4230 | -
xanthine:NAD+ oxidoreductase | H2O + NAD + XAN => NADH + H+ + Urate | cytosol_0 | 1.1.1.204, 1.17.1.4 | fig|6666666.1000596.peg.4228 and fig|6666666.1000596.peg.4229 and fig|6666666.1000596.peg.4230 | -
urate 3 ribonucleoside phosphate D ribosyltransferase | Phosphate + Urate-3-ribonucleoside <=> Urate + Ribose | cytosol_0 | 2.4.2.16 | fig|6666666.1000596.peg.1874 | -
Adenosine phosphate alpha D ribosyltransferase | Phosphate + Adenosine <=> Adenine + Ribose | cytosol_0 | 2.4.2.1 | fig|6666666.1000596.peg.1221 or fig|6666666.1000596.peg.1107 or fig|6666666.1000596.peg.1788 | -
AMP diphosphate phospho D ribosyltransferase | PRPP + Adenine => PPi + AMP + H+ | cytosol_0 | 2.4.2.7, 2.4.2.8 | fig|6666666.1000596.peg.2306 | -
Xanthosine:orthophosphate ribosyltransferase | Phosphate + Xanthosine <=> XAN + Ribose | cytosol_0 | 2.4.2.-, 2.4.2.1 | fig|6666666.1000596.peg.1107 or fig|6666666.1000596.peg.1788 or fig|6666666.1000596.peg.1221 | -
XMP:pyrophosphate phosphoribosyltransferase | PRPP + XAN => PPi + H+ + XMP | cytosol_0 | 2.4.2.22, 2.4.2.8 | fig|6666666.1000596.peg.4048 or fig|6666666.1000596.peg.2327 | -
Xanthosine 5'-phosphate phosphohydrolase | H2O + XMP => Phosphate + Xanthosine | cytosol_0 | 3.1.3.5 | fig|6666666.1000596.peg.263 or fig|6666666.1000596.peg.2813 | -
IMP:NAD+ oxidoreductase | H2O + NAD + IMP <=> NADH + H+ + XMP | cytosol_0 | 1.1.1.205 | fig|6666666.1000596.peg.3976 | -
Deoxyinosine:orthophosphate ribosyltransferase | Phosphate + Deoxyinosine <=> HYXN + deoxyribose-1-phosphate | cytosol_0 | 2.4.2.1, 2.4.2.4 | fig|6666666.1000596.peg.1221 or fig|6666666.1000596.peg.1107 or fig|6666666.1000596.peg.1788 | -
AMP aminohydrolase | H2O + AMP + H+ <=> NH3 + IMP | cytosol_0 | 3.5.4.17, 3.5.4.6 | fig|6666666.1000596.peg.2270 | -
ATP:adenosine 5'-phosphotransferase | ATP + Adenosine <=> ADP + AMP + H+ | cytosol_0 | 2.7.1.20, 2.7.1.74 | fig|6666666.1000596.peg.2702 | -
1 5 Phosphoribosyl 5 amino 4 carboxyimidazole L aspartate ligase ADP forming | ATP + L-Aspartate + 5'-Phosphoribosyl-4-carboxy-5-aminoimidazole => ADP + Phosphate + H+ + SAICAR | cytosol_0 | 6.3.2.6 | fig|6666666.1000596.peg.4448 or fig|6666666.1000596.peg.4453 | -
ATP IDP phosphotransferase | ATP + IDP <=> ADP + ITP | cytosol_0 | 2.7.4.6 | fig|6666666.1000596.peg.1673 | -
ADPribose ribophosphohydrolase | H2O + ADPribose => AMP + 2 H+ + ribose-5-phosphate | cytosol_0 | 3.6.1.-, 3.6.1.13, 3.6.1.21 | fig|6666666.1000596.peg.1794 | -
2 Deoxyadenosine 5 diphosphate oxidized thioredoxin 2 oxidoreductase | ADP + trdrd => H2O + dADP + trdox | cytosol_0 | 1.17.4.1 | fig|6666666.1000596.peg.1311 and fig|6666666.1000596.peg.1310 and fig|6666666.1000596.peg.1309 | -
ATP dAMP phosphotransferase | ATP + H+ + dAMP <=> ADP + dADP | cytosol_0 | 2.7.4.11, 2.7.4.3 | fig|6666666.1000596.peg.4178 | -
ATP dADP phosphotransferase | ATP + dADP <=> ADP + dATP | cytosol_0 | 2.7.4.6 | fig|6666666.1000596.peg.1673 | -
ATP GTP 3 diphosphotransferase | ATP + GTP <=> AMP + 2 H+ + Guanosine | cytosol_0 | 2.7.6.5 | fig|6666666.1000596.peg.2305 or fig|6666666.1000596.peg.4690 or fig|6666666.1000596.peg.1474 or fig|6666666.1000596.peg.478 | -
Urea amidohydrolase | H2O + 2 H+ + Urea => CO2 + 2 NH3 | cytosol_0 | 3.5.1.5 | fig|6666666.1000596.peg.191 and fig|6666666.1000596.peg.193 and fig|6666666.1000596.peg.192 | -
2',3'-Cyclic AMP 3'-nucleotidohydrolase | H2O + 2',3'-Cyclic => H+ + 3'-AMP | cytosol_0 | 3.1.4.16 | fig|6666666.1000596.peg.2330 | -
2',3'-Cyclic GMP 3'-nucleotidohydrolase | H2O + 2',3'-Cyclic => H+ + Gp | cytosol_0 | 3.1.4.16 | fig|6666666.1000596.peg.2330 | -
2 Deoxyguanosine 5 diphosphate oxidized thioredoxin 2 oxidoreductase | GDP + trdrd => H2O + dGDP + trdox | cytosol_0 | 1.17.4.1 | fig|6666666.1000596.peg.1309 and fig|6666666.1000596.peg.1310 and fig|6666666.1000596.peg.1311 | -
ATP:(d)GMP phosphotransferase | ATP + H+ + dGMP <=> ADP + dGDP | cytosol_0 | 2.7.4.12, 2.7.4.8 | fig|6666666.1000596.peg.441 or fig|6666666.1000596.peg.441 | -
ATP:carbamate phosphotransferase | ATP + CO2 + NH3 <=> ADP + 2 H+ + Carbamoylphosphate | cytosol_0 | 2.7.2.2 | fig|6666666.1000596.peg.1051 | -
5-Hydroxyisourate amidohydrolase | H2O + 5-Hydroxyisourate => H+ + 5-Hydroxy-2-oxo-4-ureido-2,5-dihydro-1H-imidazole-5-carboxylate | cytosol_0 | 3.5.2.17 | fig|6666666.1000596.peg.424 | -
rxn04457 | 5-Hydroxy-2-oxo-4-ureido-2,5-dihydro-1H-imidazole-5-carboxylate => CO2 + (R)-Allantoin | cytosol_0 | - | unknown gene | -
allantoate amidinohydrolase (decarboxylating) | H2O + 2 H+ + Allantoate => CO2 + NH3 + Ureidoglycine | cytosol_0 | 3.5.3.9 | fig|6666666.1000596.peg.1043 | -
Ureidoglycine aminohydrolase | H2O + Ureidoglycine <=> NH3 + Ureidoglycolate | cytosol_0 | 3.5.3.-, 3.5.3.26 | fig|6666666.1000596.peg.1043 | -
(S)-Ureidoglycolate:NADP+ oxidoreductase | NADP + Ureidoglycolate <=> NADPH + H+ + Oxalurate | cytosol_0 | 1.1.1.154 | fig|6666666.1000596.peg.1046 or fig|6666666.1000596.peg.1047 or fig|6666666.1000596.peg.1047 or fig|6666666.1000596.peg.1046 | -
(S)-Ureidoglycolate:NAD+ oxidoreductase | NAD + Ureidoglycolate <=> NADH + H+ + Oxalurate | cytosol_0 | 1.1.1.154, 1.1.1.350 | fig|6666666.1000596.peg.1047 or fig|6666666.1000596.peg.1046 or fig|6666666.1000596.peg.1046 or fig|6666666.1000596.peg.1047 | -
2 Deoxyadenosine 5 triphosphate oxydized thioredoxin 2 oxidoreductase | ATP + trdrd => H2O + dATP + trdox | cytosol_0 | 1.17.4.2 | fig|6666666.1000596.peg.4286 | -
2'-Deoxyguanosine 5'-monophosphate phosphohydrolase | H2O + dGMP => Phosphate + Deoxyguanosine | cytosol_0 | 3.1.3.5 | fig|6666666.1000596.peg.263 or fig|6666666.1000596.peg.2813 | -
ATP:deoxyguanosine 5'-phosphotransferase | ATP + Deoxyguanosine <=> ADP + H+ + dGMP | cytosol_0 | 2.7.1.113 | (fig|6666666.1000596.peg.2082 and fig|6666666.1000596.peg.2081) or fig|6666666.1000596.peg.2082 | -
ATP:deoxyadenosine 5'-phosphotransferase | ATP + Deoxyadenosine <=> ADP + H+ + dAMP | cytosol_0 | 2.7.1.76 | fig|6666666.1000596.peg.2081 and fig|6666666.1000596.peg.2082 | -
2'-Deoxyadenosine 5'-monophosphate phosphohydrolase | H2O + dAMP => Phosphate + Deoxyadenosine | cytosol_0 | 3.1.3.5 | fig|6666666.1000596.peg.263 or fig|6666666.1000596.peg.2813 | -

Genes: fig|6666666.1000596.peg.4048, fig|6666666.1000596.peg.1221, fig|6666666.1000596.peg.1107, fig|6666666.1000596.peg.1788, fig|6666666.1000596.peg.4445, fig|6666666.1000596.peg.4228, fig|6666666.1000596.peg.4229, fig|6666666.1000596.peg.4230, fig|6666666.1000596.peg.2305, fig|6666666.1000596.peg.1751, fig|6666666.1000596.peg.4178, fig|6666666.1000596.peg.4687, fig|6666666.1000596.peg.4463, fig|6666666.1000596.peg.2813, fig|6666666.1000596.peg.263, fig|6666666.1000596.peg.4286, fig|6666666.1000596.peg.1046, fig|6666666.1000596.peg.1047, fig|6666666.1000596.peg.2082, fig|6666666.1000596.peg.2081, fig|6666666.1000596.peg.2616, fig|6666666.1000596.peg.2615, fig|6666666.1000596.peg.367, fig|6666666.1000596.peg.2306, fig|6666666.1000596.peg.4452, fig|6666666.1000596.peg.1666, fig|6666666.1000596.peg.1673, fig|6666666.1000596.peg.3905, fig|6666666.1000596.peg.441, fig|6666666.1000596.peg.4448, fig|6666666.1000596.peg.4453, fig|6666666.1000596.peg.2327, fig|6666666.1000596.peg.4460, fig|6666666.1000596.peg.1794, fig|6666666.1000596.peg.1043, fig|6666666.1000596.peg.4461, fig|6666666.1000596.peg.1874, fig|6666666.1000596.peg.1311, fig|6666666.1000596.peg.1310, fig|6666666.1000596.peg.1309, fig|6666666.1000596.peg.4690, fig|6666666.1000596.peg.1474, fig|6666666.1000596.peg.478, fig|6666666.1000596.peg.191, fig|6666666.1000596.peg.193, fig|6666666.1000596.peg.192, fig|6666666.1000596.peg.2330, fig|6666666.1000596.peg.3976, fig|6666666.1000596.peg.4449, fig|6666666.1000596.peg.4450, fig|6666666.1000596.peg.4451, fig|6666666.1000596.peg.2702, fig|6666666.1000596.peg.2270, fig|6666666.1000596.peg.1051, fig|6666666.1000596.peg.424, fig|6666666.1000596.peg.4454, fig|6666666.1000596.peg.2804